Transport in Bacteroides ovatus (metagenomic species pangenome msp_0007)
Subsystem of Gut microbiome atlas model msp_0007, a genome-scale metabolic model of Bacteroides ovatus (metagenomic species pangenome msp_0007). It holds 177 reactions.
The model file names no subsystems; reactions are grouped by the subsystem or pathway that their identifiers have in BiGG, VMH, KEGG or MetaCyc, so a group may be only a fragment of its pathway.

- 2 Cytochrome c2+ [cytosol] + 2 H+ [extracellular] + H2O2 [extracellular] → 2 Cytochrome c3+ [cytosol] + 2 H2O [extracellular]. cytochrome-c peroxidase (EC 1.11.1.5), no gene assigned.
- Cl- [boundary] ⇌ Cl- [cytosol]. t_Cl, no gene assigned.
- Sulfate [boundary] ⇌ Sulfate [cytosol]. t_Sulfate, no gene assigned.
- Cu2+ [boundary] ⇌ Cu2+ [cytosol]. t_Cu2+, no gene assigned.
- Mg [boundary] ⇌ Mg [cytosol]. t_Mg, no gene assigned.
- Ca2+ [boundary] ⇌ Ca2+ [cytosol]. t_Ca2+, no gene assigned.
- NH3 [boundary] ⇌ NH3 [cytosol]. t_NH3, no gene assigned.
- H2O [boundary] ⇌ H2O [cytosol]. t_H2O, no gene assigned.
- Biomass [boundary] ⇌ Biomass [cytosol]. t_Biomass, no gene assigned.
- Butyrate [boundary] ⇌ Butyrate [cytosol]. t_Butyrate, no gene assigned.
- D-Lactate [boundary] ⇌ D-Lactate [cytosol]. t_D-Lactate, no gene assigned.
- Ethanol [boundary] ⇌ Ethanol [cytosol]. t_Ethanol, no gene assigned.
- Formate [boundary] ⇌ Formate [cytosol]. t_Formate, no gene assigned.
- H2 [boundary] ⇌ H2 [cytosol]. t_H2, no gene assigned.
- L-Lactate [boundary] ⇌ L-Lactate [cytosol]. t_L-Lactate, no gene assigned.
- Nitrite [boundary] ⇌ Nitrite [cytosol]. t_Nitrite, no gene assigned.
- Phosphate [boundary] ⇌ Phosphate [cytosol]. t_Phosphate, no gene assigned.
- Propionate [boundary] ⇌ Propionate [cytosol]. t_Propionate, no gene assigned.
- O2 [boundary] ⇌ O2 [cytosol]. t_O2, no gene assigned.
- D-Glucose [boundary] ⇌ D-Glucose [cytosol]. t_D-Glucose, no gene assigned.
- CO2 [boundary] ⇌ CO2 [cytosol]. t_CO2, no gene assigned.
- Acetate [boundary] ⇌ Acetate [cytosol]. t_Acetate, no gene assigned.
- Succinate [boundary] ⇌ Succinate [cytosol]. t_Succinate, no gene assigned.
- (S,S)-2,3-Butanediol [boundary] ⇌ (S,S)-2,3-Butanediol [cytosol]. t_(S,S)-2,3-Butanediol, no gene assigned.
- H2S [boundary] ⇌ H2S [cytosol]. t_H2S, no gene assigned.
- Fe2+ [boundary] ⇌ Fe2+ [cytosol]. t_Fe2, no gene assigned.
- fe3 [boundary] ⇌ fe3 [cytosol]. t_fe3, no gene assigned.
- Acetaldehyde [boundary] ⇌ Acetaldehyde [cytosol]. t_Acetaldehyde, no gene assigned.
- Adenosine [boundary] ⇌ Adenosine [cytosol]. t_Adenosine, no gene assigned.
- Allantoin [boundary] ⇌ Allantoin [cytosol]. t_Allantoin, no gene assigned.
- AMP [boundary] ⇌ AMP [cytosol]. t_AMP, no gene assigned.
- Amylotriose [boundary] ⇌ Amylotriose [cytosol]. t_Amylotriose, no gene assigned.
- BIOT [boundary] ⇌ BIOT [cytosol]. t_BIOT, no gene assigned.
- Choline [boundary] ⇌ Choline [cytosol]. t_Choline, no gene assigned.
- Cytidine [boundary] ⇌ Cytidine [cytosol]. t_Cytidine, no gene assigned.
- Cytosine [boundary] ⇌ Cytosine [cytosol]. t_Cytosine, no gene assigned.
- D-Alanine [boundary] ⇌ D-Alanine [cytosol]. t_DAlanine, no gene assigned.
- Deoxyadenosine [boundary] ⇌ Deoxyadenosine [cytosol]. t_Deoxyadenosine, no gene assigned.
- Deoxycytidine [boundary] ⇌ Deoxycytidine [cytosol]. t_Deoxycytidine, no gene assigned.
- Deoxyguanosine [boundary] ⇌ Deoxyguanosine [cytosol]. t_Deoxyguanosine, no gene assigned.
- Deoxyinosine [boundary] ⇌ Deoxyinosine [cytosol]. t_Deoxyinosine, no gene assigned.
- Deoxyuridine [boundary] ⇌ Deoxyuridine [cytosol]. t_Deoxyuridine, no gene assigned.
- D-Ribose [boundary] ⇌ D-Ribose [cytosol]. t_DRibose, no gene assigned.
- D-Serine [boundary] ⇌ D-Serine [cytosol]. t_DSerine, no gene assigned.
- GLUM [boundary] ⇌ GLUM [cytosol]. t_GLUM, no gene assigned.
- Glycerol [boundary] ⇌ Glycerol [cytosol]. t_Glycerol, no gene assigned.
- GSH [boundary] ⇌ GSH [cytosol]. t_GSH, no gene assigned.
- Guanine [boundary] ⇌ Guanine [cytosol]. t_Guanine, no gene assigned.
- H2S2O3 [boundary] ⇌ H2S2O3 [cytosol]. t_H2S2O3, no gene assigned.
- Heme [boundary] ⇌ Heme [cytosol]. t_Heme, no gene assigned.
- Homocysteine [boundary] ⇌ Homocysteine [cytosol]. t_Homocysteine, no gene assigned.
- HYXN [boundary] ⇌ HYXN [cytosol]. t_HYXN, no gene assigned.
- Inosine [boundary] ⇌ Inosine [cytosol]. t_Inosine, no gene assigned.
- LACT [boundary] ⇌ LACT [cytosol]. t_LACT, no gene assigned.
- L-Alanine [boundary] ⇌ L-Alanine [cytosol]. t_LAlanine, no gene assigned.
- L-Arabinose [boundary] ⇌ L-Arabinose [cytosol]. t_LArabinose, no gene assigned.
- L-Arginine [boundary] ⇌ L-Arginine [cytosol]. t_LArginine, no gene assigned.
- L-Asparagine [boundary] ⇌ L-Asparagine [cytosol]. t_LAsparagine, no gene assigned.
- L-Aspartate [boundary] ⇌ L-Aspartate [cytosol]. t_LAspartate, no gene assigned.
- L-Cysteine [boundary] ⇌ L-Cysteine [cytosol]. t_LCysteine, no gene assigned.
- L-Glutamate [boundary] ⇌ L-Glutamate [cytosol]. t_LGlutamate, no gene assigned.
- L-Glutamine [boundary] ⇌ L-Glutamine [cytosol]. t_LGlutamine, no gene assigned.
- L-Histidine [boundary] ⇌ L-Histidine [cytosol]. t_LHistidine, no gene assigned.
- L-Inositol [boundary] ⇌ L-Inositol [cytosol]. t_LInositol, no gene assigned.
- L-Isoleucine [boundary] ⇌ L-Isoleucine [cytosol]. t_LIsoleucine, no gene assigned.
- L-Leucine [boundary] ⇌ L-Leucine [cytosol]. t_LLeucine, no gene assigned.
- L-Lysine [boundary] ⇌ L-Lysine [cytosol]. t_LLysine, no gene assigned.
- L-Methionine [boundary] ⇌ L-Methionine [cytosol]. t_LMethionine, no gene assigned.
- L-Phenylalanine [boundary] ⇌ L-Phenylalanine [cytosol]. t_LPhenylalanine, no gene assigned.
- L-Threonine [boundary] ⇌ L-Threonine [cytosol]. t_LThreonine, no gene assigned.
- L-Tryptophan [boundary] ⇌ L-Tryptophan [cytosol]. t_LTryptophan, no gene assigned.
- L-Tyrosine [boundary] ⇌ L-Tyrosine [cytosol]. t_LTyrosine, no gene assigned.
- L-Valine [boundary] ⇌ L-Valine [cytosol]. t_LValine, no gene assigned.
- Maltose [boundary] ⇌ Maltose [cytosol]. t_Maltose, no gene assigned.
- Niacin [boundary] ⇌ Niacin [cytosol]. t_Niacin, no gene assigned.
- Ornithine [boundary] ⇌ Ornithine [cytosol]. t_Ornithine, no gene assigned.
- PPi [boundary] ⇌ PPi [cytosol]. t_PPi, no gene assigned.
- Pyridoxol [boundary] ⇌ Pyridoxol [cytosol]. t_Pyridoxol, no gene assigned.
- XAN [boundary] ⇌ XAN [cytosol]. t_XAN, no gene assigned.
- (R)-3-Hydroxybutanoate [boundary] ⇌ (R)-3-Hydroxybutanoate [cytosol]. t_(R)3Hydroxybutanoate, no gene assigned.
- 5'-Deoxyadenosine [boundary] ⇌ 5'-Deoxyadenosine [cytosol]. t_5Deoxyadenosine, no gene assigned.
- Acetoacetate [boundary] ⇌ Acetoacetate [cytosol]. t_Acetoacetate, no gene assigned.
- BET [boundary] ⇌ BET [cytosol]. t_BET, no gene assigned.
- Calomide [boundary] ⇌ Calomide [cytosol]. t_Calomide, no gene assigned.
- Carnosine [boundary] ⇌ Carnosine [cytosol]. t_Carnosine, no gene assigned.
- Cbl [boundary] ⇌ Cbl [cytosol]. t_Cbl, no gene assigned.
- Citrate [boundary] ⇌ Citrate [cytosol]. t_Citrate, no gene assigned.
- Cys-Gly [boundary] ⇌ Cys-Gly [cytosol]. t_CysGly, no gene assigned.
- Dulcose [boundary] ⇌ Dulcose [cytosol]. t_Dulcose, no gene assigned.
- Glycine [boundary] ⇌ Glycine [cytosol]. t_Glycine, no gene assigned.
- Glycolaldehyde [boundary] ⇌ Glycolaldehyde [cytosol]. t_Glycolaldehyde, no gene assigned.
- L-Proline [boundary] ⇌ L-Proline [cytosol]. t_LProline, no gene assigned.
- Maltohexaose [boundary] ⇌ Maltohexaose [cytosol]. t_Maltohexaose, no gene assigned.
- Methanol [boundary] ⇌ Methanol [cytosol]. t_Methanol, no gene assigned.
- N-Acetyl-D-glucosamine [boundary] ⇌ N-Acetyl-D-glucosamine [cytosol]. t_NAcetylDglucosamine, no gene assigned.
- PM [boundary] ⇌ PM [cytosol]. t_PM, no gene assigned.
- Putrescine [boundary] ⇌ Putrescine [cytosol]. t_Putrescine, no gene assigned.
- Pyridoxal [boundary] ⇌ Pyridoxal [cytosol]. t_Pyridoxal, no gene assigned.
- Riboflavin [boundary] ⇌ Riboflavin [cytosol]. t_Riboflavin, no gene assigned.
- Salicin [boundary] ⇌ Salicin [cytosol]. t_Salicin, no gene assigned.
- Sorbitol [boundary] ⇌ Sorbitol [cytosol]. t_Sorbitol, no gene assigned.
- Spermidine [boundary] ⇌ Spermidine [cytosol]. t_Spermidine, no gene assigned.
- Sucrose [boundary] ⇌ Sucrose [cytosol]. t_Sucrose, no gene assigned.
- Taurine [boundary] ⇌ Taurine [cytosol]. t_Taurine, no gene assigned.
- Thiamin [boundary] ⇌ Thiamin [cytosol]. t_Thiamin, no gene assigned.
- Thyminose [boundary] ⇌ Thyminose [cytosol]. t_Thyminose, no gene assigned.
- TRHL [boundary] ⇌ TRHL [cytosol]. t_TRHL, no gene assigned.
- Uracil [boundary] ⇌ Uracil [cytosol]. t_Uracil, no gene assigned.
- Uridine [boundary] ⇌ Uridine [cytosol]. t_Uridine, no gene assigned.
- Ursin [boundary] ⇌ Ursin [cytosol]. t_Ursin, no gene assigned.
- Mn2+ [boundary] ⇌ Mn2+ [cytosol]. t_Mn2+, no gene assigned.
- Formaldehyde [boundary] ⇌ Formaldehyde [cytosol]. t_Formaldehyde, no gene assigned.
- Fumarate [boundary] ⇌ Fumarate [cytosol]. t_Fumarate, no gene assigned.
- Oxidized glutathione [boundary] ⇌ Oxidized glutathione [cytosol]. t_Oxidized glutathione, no gene assigned.
- Adenine [boundary] ⇌ Adenine [cytosol]. t_Adenine, no gene assigned.
- Nicotinamide [boundary] ⇌ Nicotinamide [cytosol]. t_Nicotinamide, no gene assigned.
- 4-Hydroxybenzoate [boundary] ⇌ 4-Hydroxybenzoate [cytosol]. t_4-Hydroxybenzoate, no gene assigned.
- Co2+ [boundary] ⇌ Co2+ [cytosol]. t_Co2+, no gene assigned.
- D-Arabinose [boundary] ⇌ D-Arabinose [cytosol]. t_D-Arabinose, no gene assigned.
- D-Glutamate [boundary] ⇌ D-Glutamate [cytosol]. t_D-Glutamate, no gene assigned.
- Nitrate [boundary] ⇌ Nitrate [cytosol]. t_Nitrate, no gene assigned.
- Chorismate [boundary] ⇌ Chorismate [cytosol]. t_Chorismate, no gene assigned.
- Folate [boundary] ⇌ Folate [cytosol]. t_Folate, no gene assigned.
- N-Acetyl-D-mannosamine [boundary] ⇌ N-Acetyl-D-mannosamine [cytosol]. t_N-Acetyl-D-mannosamine, no gene assigned.
- Siroheme [boundary] ⇌ Siroheme [cytosol]. t_Siroheme, no gene assigned.
- Pimelate [boundary] ⇌ Pimelate [cytosol]. t_Pimelate, no gene assigned.
- Selenate [boundary] ⇌ Selenate [cytosol]. t_Selenate, no gene assigned.
- Menaquinone 7 [boundary] ⇌ Menaquinone 7 [cytosol]. t_Menaquinone 7, no gene assigned.
- NADH [cytosol] + 5 H+ [cytosol] + Menaquinone 7 [cytosol] → NAD [cytosol] + mql7 [cytosol] + 4 H+ [extracellularC]. NADH dehydrogenase (menaquinone-7 & 4 protons) (EC 1.6.5.3), no gene assigned.
- 3 mql7 [cytosol] + 2 H+ [extracellular] + Nitrite [extracellular] → 3 Menaquinone 7 [cytosol] + NH3 [extracellular] + 2 H2O [extracellular]. Nitrite Reductase (EC 1.7.2.2), no gene assigned.
- NADH [cytosol] + 3 H+ [cytosol] + Menaquinone 7 [cytosol] → NAD [cytosol] + mql7 [cytosol] + 2 H+ [extracellularC]. NADH dehydrogenase (Menaquinone 7 & 2 protons), no gene assigned.
- 2-Demethylmenaquinone 8 [boundary] ⇌ 2-Demethylmenaquinone 8 [cytosol]. t_2-Demethylmenaquinone 8, no gene assigned.
- NADH [cytosol] + 2-Demethylmenaquinone 8 [cytosol] + H+ [extracellularC] → NAD [cytosol] + 2-Demethylmenaquinol 8 [cytosol]. NADH dehydrogenase (demethylmenaquinone-8 & 3 protons) (periplasm) (EC 1.6.5.3), no gene assigned.
- NADH [cytosol] + 3.8 H+ [cytosol] + 2-Demethylmenaquinone 8 [cytosol] → NAD [cytosol] + 2-Demethylmenaquinol 8 [cytosol] + 2.8 H+ [extracellularC]. NADH dehydrogenase (demethylmenaquinone-8 & 2.8 protons) (EC 1.6.5.3), no gene assigned.
- Menaquinone 8 [boundary] ⇌ Menaquinone 8 [cytosol]. t_Menaquinone 8, no gene assigned.
- NADH [cytosol] + 4 H+ [cytosol] + Menaquinone 8 [cytosol] → NAD [cytosol] + Menaquinol 8 [cytosol] + 3 H+ [extracellularC]. NADH dehydrogenase (menaquinone-8 & 3 protons) (periplasm) (EC 1.6.5.3), no gene assigned.
- NADH [cytosol] + 3 H+ [cytosol] + Menaquinone 8 [cytosol] → NAD [cytosol] + Menaquinol 8 [cytosol] + 2 H+ [extracellularC]. NADH dehydrogenase (menaquinone-8 & 2 protons) (EC 1.6.5.3), no gene assigned.
- Ubiquinone-8 [boundary] ⇌ Ubiquinone-8 [cytosol]. t_Ubiquinone-8, no gene assigned.
- 2-Oxobutyrate [boundary] ⇌ 2-Oxobutyrate [cytosol]. t_2-Oxobutyrate, no gene assigned.
- 3MOP [boundary] ⇌ 3MOP [cytosol]. t_3MOP, no gene assigned.
- ABEE [boundary] ⇌ ABEE [cytosol]. t_ABEE, no gene assigned.
- Neu5Ac [boundary] ⇌ Neu5Ac [cytosol]. t_Neu5Ac, no gene assigned.
- Glycerol-3-phosphate [boundary] ⇌ Glycerol-3-phosphate [cytosol]. t_Glycerol-3-phosphate, no gene assigned.
- H+ [boundary] ⇌ H+ [cytosol]. t_H+, no gene assigned.
- indol [boundary] ⇌ indol [cytosol]. t_indol, no gene assigned.
- Nicotinamide ribonucleotide [boundary] ⇌ Nicotinamide ribonucleotide [cytosol]. t_Nicotinamide ribonucleotide, no gene assigned.
- PAN [boundary] ⇌ PAN [cytosol]. t_PAN, no gene assigned.
- Pyridoxal phosphate [boundary] ⇌ Pyridoxal phosphate [cytosol]. t_Pyridoxal phosphate, no gene assigned.
- Zn2+ [boundary] ⇌ Zn2+ [cytosol]. t_Zn2+, no gene assigned.
- 1,2-Diacyl-sn-glycerol dioctadecanoyl [boundary] ⇌ 1,2-Diacyl-sn-glycerol dioctadecanoyl [cytosol]. t_1,2-Diacyl-sn-glycerol dioctadecanoyl, no gene assigned.
- meso-2,6-Diaminopimelate [boundary] ⇌ meso-2,6-Diaminopimelate [cytosol]. t_meso-2,6-Diaminopimelate, no gene assigned.
- L-Serine [boundary] ⇌ L-Serine [cytosol]. t_L-Serine, no gene assigned.
- D-Fructose [boundary] ⇌ D-Fructose [cytosol]. t_D-Fructose, no gene assigned.
- D-Mannose [boundary] ⇌ D-Mannose [cytosol]. t_D-Mannose, no gene assigned.
- Cholesterol [boundary] ⇌ Cholesterol [cytosol]. t_Cholesterol, no gene assigned.
- D-Mannitol [boundary] ⇌ D-Mannitol [cytosol]. t_D-Mannitol, no gene assigned.
- L-Rhamnose [boundary] ⇌ L-Rhamnose [cytosol]. t_L-Rhamnose, no gene assigned.
- beta D-Galactose [boundary] ⇌ beta D-Galactose [cytosol]. t_beta D-Galactose, no gene assigned.
- L-Fucose [boundary] ⇌ L-Fucose [cytosol]. t_L-Fucose, no gene assigned.
- Arabinan [boundary] ⇌ Arabinan [cytosol]. t_Arabinan, no gene assigned.
- Starch [boundary] ⇌ Starch [cytosol]. t_Starch, no gene assigned.
- octanoate [boundary] ⇌ octanoate [cytosol]. t_octanoate, no gene assigned.
- Melibiose [boundary] ⇌ Melibiose [cytosol]. t_Melibiose, no gene assigned.
- Linolenate [boundary] ⇌ Linolenate [cytosol]. t_Linolenate, no gene assigned.
- Amylose [boundary] ⇌ Amylose [cytosol]. t_Amylose, no gene assigned.
- Linoleate [boundary] ⇌ Linoleate [cytosol]. t_Linoleate, no gene assigned.
- Melitose [boundary] ⇌ Melitose [cytosol]. t_Raffinose_Melitose, no gene assigned.
- Isovaleric acid [boundary] ⇌ Isovaleric acid [cytosol]. t_Isovaleric_acid, no gene assigned.
- H2O2 [boundary] ⇌ H2O2 [cytosol]. t_H2O2, no gene assigned.
- NO [boundary] ⇌ NO [cytosol]. t_Nitric_oxide, no gene assigned.
- NADH [cytosol] + 4 H+ [cytosol] + Ubiquinone-8 [cytosol] → NAD [cytosol] + Ubiquinol-8 [cytosol] + 3 H+ [extracellularC]. NADH dehydrogenase (ubiquinone-8 & 3 protons) (periplasm) (EC 1.6.5.3), no gene assigned.
- QH2 [cytosol] → Q [cytosol] + 2 H+ [extracellularC]. NADH:ubiquinone oxidoreductase (EC 1.6.5.3, 1.6.99.3), no gene assigned.
- NADH [cytosol] + 5 H+ [cytosol] + Ubiquinone-8 [cytosol] → NAD [cytosol] + Ubiquinol-8 [cytosol] + 4 H+ [extracellularC]. NADH dehydrogenase (ubiquinone-8 & 4 protons) (EC 1.6.5.3), no gene assigned.
- NADH [cytosol] + 4.5 H+ [cytosol] + Ubiquinone-8 [cytosol] → NAD [cytosol] + Ubiquinol-8 [cytosol] + 3.5 H+ [extracellularC]. NADH dehydrogenase (ubiquinone-8 & 3.5 protons) (EC 1.6.5.3), no gene assigned.
- Sulfite [boundary] ⇌ Sulfite [cytosol]. t_Sulfite, no gene assigned.
- 3 methymenaquinol 7 [cytosol] + 2 H+ [extracellular] + Nitrite [extracellular] → 3 methylmenaquinone 7 [cytosol] + NH3 [extracellular] + 2 H2O [extracellular]. Nitrite Reductase (EC 1.7.2.2), no gene assigned.
- NADH [cytosol] + 5 H+ [cytosol] + methylmenaquinone 7 [cytosol] → NAD [cytosol] + methymenaquinol 7 [cytosol] + 4 H+ [extracellularC]. NADH dehydrogenase (methylmenaquinone-7 & 4 protons) (EC 1.6.5.3), no gene assigned.